Phenylalanine, tyrosine and tryptophan biosynthesis in an organism or community that the file does not name
Subsystem of SRR9220099.asm1 (Gibbons-Lab/2021_microbiome_course_data), a genome-scale metabolic model of an organism or community that the file does not name. It holds 8 reactions and 8 genes.
The model file names no subsystems; reactions are grouped by the subsystem or pathway that their identifiers have in BiGG, VMH, KEGG or MetaCyc, so a group may be only a fragment of its pathway.

1. Anthranilate synthase 2 (ANS2), EC 4.1.3.27
   Chorismate + Ammonium => Anthranilate + H2O + H+ + Pyruvate  (cytosol)
   Genes: k141_150_15 or k141_36_67 or (k141_150_14 and k141_150_15) or (k141_150_15 and k141_36_67)
   KEGG R00985; MetaNetX MNXR95844

2. Prephenate transaminase (AROAT)
   L-Glutamate + H+ + Prephenate <=> L-Arogenate + 2-Oxoglutarate  (cytosol)
   Genes: k141_208_70

3. L-Arogenate hydro-lyase (AROH), EC 4.2.1.51, 4.2.1.91
   L-Arogenate => CO2 + H2O + L-Phenylalanine  (cytosol)
   Genes: k141_198_28
   Rhea 12536, 12537; KEGG R00691; MetaNetX MNXR95958

4. Phenylalanine racemase (PHER)
   L-Phenylalanine <=> D-phenylalanine + 2 H+  (cytosol)

5. Quinate dehydrogenase  pyrroloquinoline quinone (QUIDH), EC 1.1.5.8, 1.1.99.25
   Pyrroloquinoline-quinone + Quinate <=> 3-Dehydroquinate + Reduced pyrroloquinoline-quinone  (cytosol)
   Genes: k141_174_187
   KEGG R01873; MetaNetX MNXR103395

6. Quinate dehydrogenase  NADP (QUIDHy)
   Nicotinamide adenine dinucleotide phosphate + Quinate <=> 3-Dehydroquinate + H+ + Nicotinamide adenine dinucleotide phosphate - reduced  (cytosol)
   Genes: k141_234_7

7. QSDH
   Pyrroloquinoline-quinone + Shikimate <=> 3-Dehydroshikimate + Reduced pyrroloquinoline-quinone  (cytosol)
   Genes: k141_174_187

8. SKDH_1
   3-Dehydroshikimate + H+ + Nicotinamide adenine dinucleotide - reduced => Nicotinamide adenine dinucleotide + Shikimate  (cytosol)
   Genes: k141_175_106

Genes: k141_150_15, k141_36_67, k141_150_14, k141_208_70, k141_198_28, k141_174_187, k141_234_7, k141_175_106